2-Oxocarboxylic acid metabolism - Butyrate-producing bacterium SS3/4
KEGG pathway bprs01210
Organism: Butyrate-producing bacterium SS3/4 (Prokaryotes > Bacteria > Clostridia > unclassified Eubacteriales)
The steps and any description are KEGG's general ones. This genome's genes are matched to them by orthology.
Class: Pathway map

[Valine/isoleucine biosynthesis, pyruvate => valine / 2-oxobutanoate => isoleucine (module M00019, complete in this genome)]
1) Pyruvate => (S)-2-Acetolactate. (S)-2-Acetolactate + CO2 <=> 2 Pyruvate (R00226, EC 2.2.1.6). Catalysed by acetolactate synthase I/II/III large subunit: CK3_13760, CK3_34530, CK3_34740; acetolactate synthase I/III small subunit: CK3_34540, CK3_34730.
2) (S)-2-Acetolactate <=> 3-Hydroxy-3-methyl-2-oxobutanoic acid (R05071, EC 1.1.1.86). Catalysed by ketol-acid reductoisomerase: CK3_34720.
3) 3-Hydroxy-3-methyl-2-oxobutanoic acid => (R)-2,3-Dihydroxy-3-methylbutanoate. (R)-2,3-Dihydroxy-3-methylbutanoate + NADP+ <=> 3-Hydroxy-3-methyl-2-oxobutanoic acid + NADPH + H+ (R04440, EC 1.1.1.86). Catalysed by ketol-acid reductoisomerase: CK3_34720.
  Alternative to steps 2-3: (S)-2-Acetolactate => (R)-2,3-Dihydroxy-3-methylbutanoate. (R)-2,3-Dihydroxy-3-methylbutanoate + NADP+ <=> (S)-2-Acetolactate + NADPH + H+ (R04439, EC 1.1.1.86). Catalysed by ketol-acid reductoisomerase: CK3_34720.
4) (R)-2,3-Dihydroxy-3-methylbutanoate => 3-Methyl-2-oxobutanoic acid. (R)-2,3-Dihydroxy-3-methylbutanoate <=> 3-Methyl-2-oxobutanoic acid + H2O (R04441, EC 4.2.1.9). Catalysed by dihydroxy-acid dehydratase: CK3_32670, CK3_34710.
5) 3-Methyl-2-oxobutanoic acid <=> L-Valine. L-Valine + 2-Oxoglutarate <=> 3-Methyl-2-oxobutanoic acid + L-Glutamate (R01214, EC 2.6.1.42). Catalysed by branched-chain amino acid aminotransferase: CK3_18320.
6) New starting compound: 2-Oxobutanoate => (S)-2-Aceto-2-hydroxybutanoate. Pyruvate + 2-Oxobutanoate <=> (S)-2-Aceto-2-hydroxybutanoate + CO2 (R08648, EC 2.2.1.6). Catalysed by acetolactate synthase I/II/III large subunit: CK3_13760, CK3_34530, CK3_34740; acetolactate synthase I/III small subunit: CK3_34540, CK3_34730.
7) (S)-2-Aceto-2-hydroxybutanoate <=> (R)-3-Hydroxy-3-methyl-2-oxopentanoate (R05069, EC 1.1.1.86). Catalysed by ketol-acid reductoisomerase: CK3_34720.
8) (R)-3-Hydroxy-3-methyl-2-oxopentanoate => (R)-2,3-Dihydroxy-3-methylpentanoate. (R)-2,3-Dihydroxy-3-methylpentanoate + NADP+ <=> (R)-3-Hydroxy-3-methyl-2-oxopentanoate + NADPH + H+ (R05068, EC 1.1.1.86). Catalysed by ketol-acid reductoisomerase: CK3_34720.
9) (R)-2,3-Dihydroxy-3-methylpentanoate => (S)-3-Methyl-2-oxopentanoic acid. (R)-2,3-Dihydroxy-3-methylpentanoate <=> (S)-3-Methyl-2-oxopentanoic acid + H2O (R05070, EC 4.2.1.9). Catalysed by dihydroxy-acid dehydratase: CK3_32670, CK3_34710.
10) (S)-3-Methyl-2-oxopentanoic acid <=> L-Isoleucine. L-Isoleucine + 2-Oxoglutarate <=> (S)-3-Methyl-2-oxopentanoic acid + L-Glutamate (R02199, EC 2.6.1.42). Catalysed by branched-chain amino acid aminotransferase: CK3_18320.

[Leucine biosynthesis, 2-oxoisovalerate => 2-oxoisocaproate (module M00432, complete in this genome)]
1) 3-Methyl-2-oxobutanoic acid + Acetyl-CoA => alpha-Isopropylmalate. alpha-Isopropylmalate + CoA <=> Acetyl-CoA + 3-Methyl-2-oxobutanoic acid + H2O (R01213, EC 2.3.3.13). Catalysed by 2-isopropylmalate synthase: CK3_03410.
2) alpha-Isopropylmalate => (2R,3S)-3-Isopropylmalate. alpha-Isopropylmalate <=> 2-Isopropylmaleate + H2O (R03968, EC 4.2.1.33). Catalysed by 3-isopropylmalate/(R)-2-methylmalate dehydratase large subunit: CK3_21400, CK3_21420; 3-isopropylmalate/(R)-2-methylmalate dehydratase small subunit: CK3_21430. Then: (2R,3S)-3-Isopropylmalate <=> 2-Isopropylmaleate + H2O (R04001, EC 4.2.1.33). Catalysed by 3-isopropylmalate/(R)-2-methylmalate dehydratase large subunit: CK3_21400, CK3_21420; 3-isopropylmalate/(R)-2-methylmalate dehydratase small subunit: CK3_21430.
3) (2R,3S)-3-Isopropylmalate => 4-Methyl-2-oxopentanoate. (2R,3S)-3-Isopropylmalate + NAD+ <=> (2S)-2-Isopropyl-3-oxosuccinate + NADH + H+ (R04426, EC 1.1.1.85). Catalysed by 3-isopropylmalate dehydrogenase: CK3_17480. Then: 4-Methyl-2-oxopentanoate + CO2 <=> (2S)-2-Isopropyl-3-oxosuccinate (R01652). Non-enzymatic.

[Ornithine biosynthesis, glutamate => ornithine (module M00028, partly present)]
1) L-Glutamate => N-Acetyl-L-glutamate. Reaction R00259. No gene is listed for this step.
2) N-Acetyl-L-glutamate => N-Acetyl-L-glutamate 5-phosphate. ATP + N-Acetyl-L-glutamate <=> ADP + N-Acetyl-L-glutamate 5-phosphate (R02649, EC 2.7.2.8). Catalysed by acetylglutamate kinase: CK3_23490.
3) N-Acetyl-L-glutamate 5-phosphate => N-Acetyl-L-glutamate 5-semialdehyde. N-Acetyl-L-glutamate 5-semialdehyde + Orthophosphate + NADP+ <=> N-Acetyl-L-glutamate 5-phosphate + NADPH + H+ (R03443, EC 1.2.1.38). Catalysed by N-acetyl-gamma-glutamyl-phosphate reductase: CK3_23480.
4) N-Acetyl-L-glutamate 5-semialdehyde => N-Acetylornithine. N-Acetylornithine + 2-Oxoglutarate <=> N-Acetyl-L-glutamate 5-semialdehyde + L-Glutamate (R02283, EC 2.6.1.11). Catalysed by acetylornithine/N-succinyldiaminopimelate aminotransferase: CK3_23500.
5) N-Acetylornithine => L-Ornithine. Reaction R00669 or R02282. No gene is listed for this step.

[Isoleucine biosynthesis, pyruvate => 2-oxobutanoate (module M00535, partly present)]
1) Pyruvate => (R)-2-Methylmalate. Reaction R07399. No gene is listed for this step.
2) (R)-2-Methylmalate => 2-Methylmaleate. (R)-2-Methylmalate <=> 2-Methylmaleate + H2O (R03896, EC 4.2.1.35). Catalysed by 3-isopropylmalate/(R)-2-methylmalate dehydratase large subunit: CK3_21400, CK3_21420; 3-isopropylmalate/(R)-2-methylmalate dehydratase small subunit: CK3_21430.
3) 2-Methylmaleate => D-erythro-3-Methylmalate. 2-Methylmaleate + H2O <=> D-erythro-3-Methylmalate (R03898, EC 4.2.1.35). Catalysed by 3-isopropylmalate/(R)-2-methylmalate dehydratase large subunit: CK3_21400, CK3_21420; 3-isopropylmalate/(R)-2-methylmalate dehydratase small subunit: CK3_21430.
4) D-erythro-3-Methylmalate => 2-Oxobutanoate. 2-Oxobutanoate + CO2 + NADH + H+ <=> D-erythro-3-Methylmalate + NAD+ (R00994, EC 1.1.1.85). Catalysed by 3-isopropylmalate dehydrogenase: CK3_17480.

[Further reactions]
  Isocitrate => 2-Oxoglutarate. Isocitrate + NAD+ <=> 2-Oxoglutarate + CO2 + NADH + H+ (R00709, EC 1.1.1.41). Catalysed by isocitrate dehydrogenase (NAD+): CK3_23360.
  L-Aspartate => 4-Phospho-L-aspartate. ATP + L-Aspartate <=> ADP + 4-Phospho-L-aspartate (R00480, EC 2.7.2.4). Catalysed by aspartate kinase: CK3_04020.
  4-Phospho-L-aspartate => L-Aspartate 4-semialdehyde. L-Aspartate 4-semialdehyde + Orthophosphate + NADP+ <=> 4-Phospho-L-aspartate + NADPH + H+ (R02291, EC 1.2.1.11). Catalysed by aspartate-semialdehyde dehydrogenase: CK3_28090.
  Links 2-Oxoglutarate + L-Phenylalanine and L-Glutamate + Phenylpyruvate. L-Phenylalanine + 2-Oxoglutarate <=> Phenylpyruvate + L-Glutamate (R00694, EC 2.6.1.1). Catalysed by aspartate aminotransferase: CK3_23090.
  Links 2-Oxoglutarate + L-Tyrosine and L-Glutamate + 3-(4-Hydroxyphenyl)pyruvate. L-Tyrosine + 2-Oxoglutarate <=> 3-(4-Hydroxyphenyl)pyruvate + L-Glutamate (R00734, EC 2.6.1.1). Catalysed by aspartate aminotransferase: CK3_23090.
  Pyruvate => Acetyl-CoA. 2 Reduced ferredoxin + Acetyl-CoA + CO2 + 2 H+ <=> 2 Oxidized ferredoxin + Pyruvate + CoA (R01196, EC 1.2.7.1). Catalysed by pyruvate-ferredoxin/flavodoxin oxidoreductase: CK3_28860.
  Pyruvate => Acetyl-CoA. Pyruvate + CoA + Oxidized flavodoxin <=> Acetyl-CoA + CO2 + Reduced flavodoxin (R10866, EC 1.2.8.1). Catalysed by pyruvate-ferredoxin/flavodoxin oxidoreductase: CK3_28860.
  2-Oxobutanoate <=> (S)-2-Aminobutanoate. (S)-2-Aminobutanoate + 2-Oxoglutarate <=> 2-Oxobutanoate + L-Glutamate (R10991, EC 2.6.1.42). Catalysed by branched-chain amino acid aminotransferase: CK3_18320.
  Oxaloacetate <=> L-Aspartate. L-Aspartate + 2-Oxoglutarate <=> Oxaloacetate + L-Glutamate (R00355, EC 2.6.1.1). Catalysed by aspartate aminotransferase: CK3_23090.
  alpha-Isopropylmalate => (2R,3S)-3-Isopropylmalate. (2R,3S)-3-Isopropylmalate <=> alpha-Isopropylmalate (R10170, EC 4.2.1.33). Catalysed by 3-isopropylmalate/(R)-2-methylmalate dehydratase large subunit: CK3_21400, CK3_21420; 3-isopropylmalate/(R)-2-methylmalate dehydratase small subunit: CK3_21430.
  (2R,3S)-3-Isopropylmalate => 4-Methyl-2-oxopentanoate. (2R,3S)-3-Isopropylmalate + NAD+ <=> 4-Methyl-2-oxopentanoate + CO2 + NADH + H+ (R10052, EC 1.1.1.85). Catalysed by 3-isopropylmalate dehydrogenase: CK3_17480.
  4-Methyl-2-oxopentanoate <=> L-Leucine. L-Leucine + 2-Oxoglutarate <=> 4-Methyl-2-oxopentanoate + L-Glutamate (R01090, EC 2.6.1.42). Catalysed by branched-chain amino acid aminotransferase: CK3_18320.
  2-(2'-Methylthio)ethylmalic acid <=> 3-(2'-Methylthio)ethylmalic acid (R08620, EC 4.2.1.170). Catalysed by 3-isopropylmalate/(R)-2-methylmalate dehydratase large subunit: CK3_21400, CK3_21420.
  Links 2-Oxo-5-methylthiopentanoic acid and Homomethionine. 2-Oxo-5-methylthiopentanoic acid + L-Amino acid <=> Homomethionine + 2-Oxo acid (R08622, EC 2.6.1.-). Catalysed by branched-chain amino acid aminotransferase: CK3_18320.
  2-(3'-Methylthio)propylmalic acid <=> 3-(3'-Methylthio)propylmalic acid (R08624, EC 4.2.1.170). Catalysed by 3-isopropylmalate/(R)-2-methylmalate dehydratase large subunit: CK3_21400, CK3_21420.
  Links 2-Oxo-6-methylthiohexanoic acid and Dihomomethionine. 2-Oxo-6-methylthiohexanoic acid + L-Amino acid <=> Dihomomethionine + 2-Oxo acid (R08626, EC 2.6.1.-). Catalysed by branched-chain amino acid aminotransferase: CK3_18320.
  2-(4'-Methylthio)butylmalic acid <=> 3-(4'-Methylthio)butylmalic acid (R08628, EC 4.2.1.170). Catalysed by 3-isopropylmalate/(R)-2-methylmalate dehydratase large subunit: CK3_21400, CK3_21420.
  2-(5'-Methylthio)pentylmalic acid <=> 3-(5'-Methylthio)pentylmalic acid (R08634, EC 4.2.1.170). Catalysed by 3-isopropylmalate/(R)-2-methylmalate dehydratase large subunit: CK3_21400, CK3_21420.
  2-(6'-Methylthio)hexylmalic acid <=> 3-(6'-Methylthio)hexylmalic acid (R08641, EC 4.2.1.170). Catalysed by 3-isopropylmalate/(R)-2-methylmalate dehydratase large subunit: CK3_21400, CK3_21420.
  2-(7'-Methylthio)heptylmalic acid <=> 3-(7'-Methylthio)heptylmalic acid (R08645, EC 4.2.1.170). Catalysed by 3-isopropylmalate/(R)-2-methylmalate dehydratase large subunit: CK3_21400, CK3_21420.

[Modules complete in this genome]
  Valine/isoleucine biosynthesis, pyruvate => valine / 2-oxobutanoate => isoleucine (M00019)
  Leucine biosynthesis, 2-oxoisovalerate => 2-oxoisocaproate (M00432)
  Pyruvate oxidation, pyruvate => acetyl-CoA (M00307)
